Fatty acid elongation in Legionella pneumophila subsp. pneumophila str. Philadelphia 1
Subsystem of Legionella pneumophila subsp. pneumophila str. Philadelphia 1 (ModelSEED/ProjectNotebooks), a genome-scale metabolic model of Legionella pneumophila subsp. pneumophila str. Philadelphia 1. It holds 18 reactions and 5 genes.
The model file names no subsystems; reactions are grouped by the subsystem or pathway that their identifiers have in BiGG, VMH, KEGG or MetaCyc, so a group may be only a fragment of its pathway.

- (S)-3-Hydroxydodecanoyl-CoA <-> H2O + (2E)-Dodecenoyl-CoA in the cytosol. (S)-3-Hydroxydodecanoyl-CoA hydro-lyase (EC 4.2.1.17, 4.2.1.74), encoded by peg_1664 or peg_417.
- (S)-3-Hydroxytetradecanoyl-CoA + NAD <-> 3-Oxotetradecanoyl-CoA + NADH + H+ in the cytosol. (S)-3-Hydroxytetradecanoyl-CoA:NAD+ oxidoreductase (EC 1.1.1.211, 1.1.1.35), encoded by peg_417.
- Lauroyl-CoA + Acetyl-CoA <-> 3-Oxotetradecanoyl-CoA + CoA in the cytosol. Lauroyl-CoA:acetyl-CoA C-acyltransferase (EC 2.3.1.16), encoded by peg_660 or peg_134 or peg_418.
- (S)-Hydroxyhexanoyl-CoA <-> (2E)-Hexenoyl-CoA + H2O in the cytosol. (S)-Hydroxyhexanoyl-CoA hydro-lyase (EC 4.2.1.-, 4.2.1.17, 4.2.1.74), encoded by peg_1664 or peg_417.
- (S)-3-Hydroxyhexadecanoyl-CoA <-> (2E)-Hexadecenoyl-CoA + H2O in the cytosol. (S)-3-Hydroxyhexadecanoyl-CoA hydro-lyase (EC 4.2.1.17, 4.2.1.74), encoded by peg_1664 or peg_417.
- NAD + (S)-Hydroxydecanoyl-CoA <-> 3-Oxodecanoyl-CoA + NADH + H+ in the cytosol. (S)-Hydroxydecanoyl-CoA:NAD+ oxidoreductase (EC 1.1.1.211, 1.1.1.35), encoded by peg_417.
- Acetyl-CoA + Octanoyl-CoA <-> 3-Oxodecanoyl-CoA + CoA in the cytosol. Octanoyl-CoA:acetyl-CoA C-acyltransferase (EC 2.3.1.16), encoded by peg_660 or peg_134 or peg_418.
- Decanoyl-CoA + Acetyl-CoA <-> 3-Oxododecanoyl-CoA + CoA in the cytosol. Decanoyl-CoA:acetyl-CoA C-acyltransferase (EC 2.3.1.16), encoded by peg_660 or peg_134 or peg_418.
- NAD + (S)-3-Hydroxydodecanoyl-CoA <-> NADH + 3-Oxododecanoyl-CoA + H+ in the cytosol. (S)-3-Hydroxydodecanoyl-CoA:NAD+ oxidoreductase (EC 1.1.1.211, 1.1.1.35), encoded by peg_417.
- (S)-3-Hydroxytetradecanoyl-CoA <-> (2E)-Tetradecenoyl-CoA + H2O in the cytosol. (S)-3-Hydroxytetradecanoyl-CoA hydro-lyase (EC 4.2.1.17, 4.2.1.74), encoded by peg_1664 or peg_417.
- Acetyl-CoA + Hexanoyl-CoA <-> 3-Oxooctanoyl-CoA + CoA in the cytosol. Hexanoyl-CoA:acetyl-CoA C-acyltransferase (EC 2.3.1.16), encoded by peg_660 or peg_134 or peg_418.
- (S)-Hydroxyoctanoyl-CoA + NAD <-> 3-Oxooctanoyl-CoA + NADH + H+ in the cytosol. (S)-Hydroxyoctanoyl-CoA:NAD+ oxidoreductase (EC 1.1.1.211, 1.1.1.35), encoded by peg_417.
- (S)-Hydroxyoctanoyl-CoA <-> (2E)-Octenoyl-CoA + H2O in the cytosol. (S)-Hydroxyoctanoyl-CoA hydro-lyase (EC 4.2.1.17, 4.2.1.74), encoded by peg_1664 or peg_417.
- (S)-Hydroxydecanoyl-CoA <-> (2E)-Decenoyl-CoA + H2O in the cytosol. (S)-Hydroxydecanoyl-CoA hydro-lyase (EC 4.2.1.17, 4.2.1.74), encoded by peg_1664 or peg_417.
- (S)-Hydroxyhexanoyl-CoA + NAD <-> NADH + 3-Oxohexanoyl-CoA + H+ in the cytosol. (S)-Hydroxyhexanoyl-CoA:NAD+ oxidoreductase (EC 1.1.1.211, 1.1.1.35), encoded by peg_417.
- Butyryl-CoA + Acetyl-CoA <-> 3-Oxohexanoyl-CoA + CoA in the cytosol. Acetyl-CoA:acetyl-CoA C-acetyltransferase (EC 2.3.1.16, 2.3.1.9), encoded by peg_660 or peg_134 or peg_418.
- NAD + (S)-3-Hydroxyhexadecanoyl-CoA <-> 3-Oxopalmitoyl-CoA + NADH + H+ in the cytosol. (S)-3-Hydroxyhexadecanoyl-CoA:NAD+ oxidoreductase (EC 1.1.1.211, 1.1.1.35), encoded by peg_417.
- Acetyl-CoA + Myristoyl-CoA <-> 3-Oxopalmitoyl-CoA + CoA in the cytosol. myristoyl-CoA:acetylCoA C-myristoyltransferase (EC 2.3.1.155, 2.3.1.16), encoded by peg_660 or peg_134 or peg_418.

Genes: peg_1664, peg_417, peg_660, peg_134, peg_418